KBase model GCF_000172635.2: Glycerophospholipid metabolism
Organism: Alteromonas macleodii ATCC 27126
105 reactions and 22 genes.
The model file names no subsystems; reactions are grouped by the subsystem or pathway that their identifiers have in BiGG, VMH, KEGG or MetaCyc, so a group may be only a fragment of its pathway.

1. Lysophospholipase L1 (2-acylglycerophosphoethanolamine, n-C16:1) (periplasm) (rxn08807_c0), EC 3.1.1.5
   H2O + 1-Acyl-sn-glycero-3-phosphoethanolamine hexadec-9-enoyl ⇌ H+ + Glycerophosphoethanolamine + hexadecenoate  (cytosol)
   Genes: (MASE_RS14230 and MASE_RS05835 and MASE_RS14280) or MASE_RS01855

2. Lysophospholipase L2 (2-acylglycerophosphoethanolamine, n-C12:0) (rxn08838_c0), EC 3.1.1.5
   H2O + 2-Acyl-sn-glycero-3-phosphoethanolamine dodecanoyl ⇌ H+ + Glycerophosphoethanolamine + ddca  (cytosol)
   Genes: (MASE_RS14230 and MASE_RS05835 and MASE_RS14280) or MASE_RS01855

3. Lysophospholipase L1 (2-acylglycerophosphoethanolamine, n-C18:1) (periplasm) (rxn08809_c0), EC 3.1.1.5
   H2O + L-2-Lysophosphatidylethanolamine ⇌ H+ + Glycerophosphoethanolamine + octadecenoate  (cytosol)
   Genes: (MASE_RS14280 and MASE_RS05835 and MASE_RS14230) or MASE_RS01855

4. Lysophospholipase L2 (2-acylglycerophosphoethanolamine, n-C16:0) (rxn08841_c0), EC 3.1.1.5
   H2O + 2-Acyl-sn-glycero-3-phosphoethanolamine (n-C16:0) ⇌ H+ + Palmitate + Glycerophosphoethanolamine  (cytosol)
   Genes: (MASE_RS14230 and MASE_RS05835 and MASE_RS14280) or MASE_RS01855

5. Lysophospholipase L1 (2-acylglycerophosphotidate, n-C16:0) (periplasm) (rxn08799_c0), EC 3.1.1.5
   H2O + 1-hexadecanoyl-sn-glycerol 3-phosphate ⇌ 2 H+ + Glycerol-3-phosphate + Palmitate  (cytosol)
   Genes: (MASE_RS14280 and MASE_RS05835 and MASE_RS14230) or MASE_RS01855

6. Lysophospholipase L2 (2-acylglycerophosphotidate, n-C12:0) (rxn08817_c0), EC 3.1.1.5
   H2O + 2-dodecanoyl-sn-glycerol 3-phosphate ⇌ 2 H+ + Glycerol-3-phosphate + ddca  (cytosol)
   Genes: (MASE_RS14280 and MASE_RS05835 and MASE_RS14230) or MASE_RS01855

7. Lysophospholipase L1 (2-acylglycerophosphotidate, n-C12:0) (periplasm) (rxn08796_c0), EC 3.1.1.5
   H2O + 1-dodecanoyl-sn-glycerol 3-phosphate ⇌ H+ + Glycerol-3-phosphate + ddca  (cytosol)
   Genes: (MASE_RS14280 and MASE_RS05835 and MASE_RS14230) or MASE_RS01855

8. Lysophospholipase L2 (2-acylglycerophosphotidate, n-C18:1) (rxn08823_c0), EC 3.1.1.5
   H2O + 2-octadec-11-enoyl-sn-glycerol 3-phosphate ⇌ 2 H+ + Glycerol-3-phosphate + octadecenoate  (cytosol)
   Genes: (MASE_RS14230 and MASE_RS05835 and MASE_RS14280) or MASE_RS01855

9. Lysophospholipase L1 (2-acylglycerophosphotidate, n-C18:1) (periplasm) (rxn08802_c0), EC 3.1.1.5
   H2O + 1-octadec-11-enoyl-sn-glycerol 3-phosphate ⇌ 2 H+ + Glycerol-3-phosphate + octadecenoate  (cytosol)
   Genes: (MASE_RS14280 and MASE_RS05835 and MASE_RS14230) or MASE_RS01855

10. sn-Glycerol-3-phosphate:NADP+ 2-oxidoreductase (rxn00612_c0), EC 1.1.1.94
   NADP + Glycerol-3-phosphate ⇌ NADPH + H+ + Glycerone-phosphate  (cytosol)
   Genes: MASE_RS01885

11. sn-Glycerol-3-phosphate:NAD+ 2-oxidoreductase (rxn00611_c0), EC 1.1.1.8, 1.1.1.94
   NAD + Glycerol-3-phosphate ⇌ NADH + H+ + Glycerone-phosphate  (cytosol)
   Genes: MASE_RS01885

12. sn-Glycerol-3-phosphate:(acceptor) 2-oxidoreductase (rxn00616_c0), EC 1.1.5.3, 1.1.99.5
   FAD + H+ + Glycerol-3-phosphate ⇌ Glycerone-phosphate + FADH2  (cytosol)
   Genes: MASE_RS00945

13. glycerol-3-phosphate acyltransferase (C18:0) (rxn08551_c0), EC 2.3.1.15
   H+ + Glycerol-3-phosphate + Octadecanoyl-ACP → ACP + 1-octadecanoyl-sn-glycerol 3-phosphate  (cytosol)
   Genes: MASE_RS19335 or (MASE_RS02945 and MASE_RS07900)

14. Lysophospholipase L1 (2-acylglycerophosphotidate, n-C18:0) (periplasm) (rxn08801_c0), EC 3.1.1.5
   H2O + 1-octadecanoyl-sn-glycerol 3-phosphate ⇌ H+ + Glycerol-3-phosphate + ocdca  (cytosol)
   Genes: (MASE_RS14280 and MASE_RS05835 and MASE_RS14230) or MASE_RS01855

15. Phosphatidylglycerol synthase (n-C16:0) (rxn09111_c0), EC 2.7.8.5
   Glycerol-3-phosphate + CDP-1,2-dihexadecanoylglycerol ⇌ CMP + Phosphatidylglycerophosphate dihexadecanoyl  (cytosol)
   Genes: MASE_RS09935

16. phosphatidylglycerol phosphate phosphatase (n-C16:0) (rxn09104_c0), EC 3.1.3.27
   H2O + Phosphatidylglycerophosphate dihexadecanoyl → Phosphate + H+ + Phosphatidylglycerol dihexadecanoyl  (cytosol)
   Genes: MASE_RS12370 or MASE_RS02725

17. Phosphatidylglycerol synthase (n-C18:1) (rxn09114_c0), EC 2.7.8.5
   Glycerol-3-phosphate + CDP-1,2-dioctadec-11-enoylglycerol ⇌ CMP + Phosphatidylglycerophosphate dioctadec-11-enoyl  (cytosol)
   Genes: MASE_RS09935

18. phosphatidylglycerol phosphate phosphatase (n-C18:1) (rxn09107_c0), EC 3.1.3.27
   H2O + Phosphatidylglycerophosphate dioctadec-11-enoyl → Phosphate + H+ + Phosphatidylglycerol dioctadec-11-enoyl  (cytosol)
   Genes: MASE_RS12370 or MASE_RS02725

19. Lysophospholipase L2 (2-acylglycerophosphotidate, n-C18:0) (rxn08822_c0), EC 3.1.1.5
   H2O + 2-octadecanoyl-sn-glycerol 3-phosphate ⇌ 2 H+ + Glycerol-3-phosphate + ocdca  (cytosol)
   Genes: (MASE_RS14230 and MASE_RS05835 and MASE_RS14280) or MASE_RS01855

20. Lysophospholipase L2 (2-acylglycerophosphotidate, n-C16:1) (rxn08821_c0), EC 3.1.1.5
   H2O + 2-hexadec-9-enoyl-sn-glycerol 3-phosphate ⇌ 2 H+ + Glycerol-3-phosphate + hexadecenoate  (cytosol)
   Genes: (MASE_RS14280 and MASE_RS05835 and MASE_RS14230) or MASE_RS01855

21. glycerol-3-phosphate acyltransferase (C12:0) (rxn08546_c0), EC 2.3.1.15
   Glycerol-3-phosphate + Dodecanoyl-ACP → ACP + 1-dodecanoyl-sn-glycerol 3-phosphate  (cytosol)
   Genes: MASE_RS19335 or (MASE_RS02945 and MASE_RS07900)

22. 1-tetradecanoyl-sn-glycerol 3-phosphate O-acyltransferase (n-C12:0) (rxn08083_c0), EC 2.3.1.51
   H+ + Dodecanoyl-ACP + 1-dodecanoyl-sn-glycerol 3-phosphate → ACP + 1,2-didodecanoyl-sn-glycerol 3-phosphate  (cytosol)
   Genes: MASE_RS15870 and MASE_RS15020

23. CDP-diacylglycerol synthetase (n-C12:0) (rxn08306_c0), EC 2.7.7.41
   CTP + 1,2-didodecanoyl-sn-glycerol 3-phosphate ⇌ PPi + H+ + CDP-1,2-didodecanoylglycerol  (cytosol)
   Genes: MASE_RS04420

24. Phosphatidylserine syntase (n-C12:0) (rxn09205_c0), EC 2.7.8.8
   L-Serine + CDP-1,2-didodecanoylglycerol → CMP + 2 H+ + phosphatidylserine didodecanoyl  (cytosol)
   Genes: MASE_RS12240

25. Phosphatidylserine decarboxylase (n-C12:0) (rxn09197_c0), EC 4.1.1.65
   2 H+ + phosphatidylserine didodecanoyl ⇌ CO2 + phosphatidylethanolamine didodecanoyl  (cytosol)
   Genes: MASE_RS01930

26. Phosphatidylglycerol synthase (n-C12:0) (rxn09108_c0), EC 2.7.8.5
   Glycerol-3-phosphate + CDP-1,2-didodecanoylglycerol ⇌ CMP + Phosphatidylglycerophosphate didodecanoyl  (cytosol)
   Genes: MASE_RS09935

27. phosphatidylglycerol phosphate phosphatase (n-C14:0) (rxn09101_c0), EC 3.1.3.27
   H2O + Phosphatidylglycerophosphate didodecanoyl → Phosphate + H+ + Phosphatidylglycerol didodecanoyl  (cytosol)
   Genes: MASE_RS12370 or MASE_RS02725

28. diacylglycerol kinase (n-C12:0) (rxn08294_c0), EC 2.7.1.107
   ATP + 1,2-Diacyl-sn-glycerol didodecanoyl ⇌ ADP + 1,2-didodecanoyl-sn-glycerol 3-phosphate  (cytosol)
   Genes: MASE_RS03560 and MASE_RS09780

29. Phosphatidylglycerol synthase (n-C18:0) (rxn09113_c0), EC 2.7.8.5
   Glycerol-3-phosphate + CDP-1,2-dioctadecanoylglycerol ⇌ CMP + Phosphatidylglycerophosphate dioctadecanoyl  (cytosol)
   Genes: MASE_RS09935

30. phosphatidylglycerol phosphate phosphatase (n-C18:0) (rxn09106_c0), EC 3.1.3.27
   H2O + Phosphatidylglycerophosphate dioctadecanoyl → Phosphate + H+ + Phosphatidylglycerol dioctadecanoyl  (cytosol)
   Genes: MASE_RS12370 or MASE_RS02725

31. Lysophospholipase L2 (2-acylglycerophosphotidate, n-C16:0) (rxn08820_c0), EC 3.1.1.5
   H2O + 2-hexadecanoyl-sn-glycerol 3-phosphate ⇌ 2 H+ + Glycerol-3-phosphate + Palmitate  (cytosol)
   Genes: (MASE_RS14280 and MASE_RS05835 and MASE_RS14230) or MASE_RS01855

32. glycerol-3-phosphate acyltransferase (C14:0) (rxn08547_c0), EC 2.3.1.15
   Glycerol-3-phosphate + Myristoyl-ACP → ACP + 1-tetradecanoyl-sn-glycerol 3-phosphate  (cytosol)
   Genes: MASE_RS19335 or (MASE_RS02945 and MASE_RS07900)

33. 1-tetradecanoyl-sn-glycerol 3-phosphate O-acyltransferase (n-C14:0) (rxn08084_c0), EC 2.3.1.51
   H+ + Myristoyl-ACP + 1-tetradecanoyl-sn-glycerol 3-phosphate → ACP + 1,2-ditetradecanoyl-sn-glycerol 3-phosphate  (cytosol)
   Genes: MASE_RS15870 and MASE_RS15020

34. CDP-diacylglycerol synthetase (n-C14:0) (rxn08307_c0), EC 2.7.7.41
   CTP + 1,2-ditetradecanoyl-sn-glycerol 3-phosphate ⇌ PPi + H+ + CDP-1,2-ditetradecanoylglycerol  (cytosol)
   Genes: MASE_RS04420

35. Phosphatidylserine syntase (n-C14:0) (rxn09206_c0), EC 2.7.8.8
   L-Serine + CDP-1,2-ditetradecanoylglycerol → CMP + 2 H+ + phosphatidylserine ditetradecanoyl  (cytosol)
   Genes: MASE_RS12240

36. Phosphatidylserine decarboxylase (n-C14:0) (rxn09198_c0), EC 4.1.1.65
   2 H+ + phosphatidylserine ditetradecanoyl ⇌ CO2 + phosphatidylethanolamine ditetradecanoyl  (cytosol)
   Genes: MASE_RS01930

37. Phosphatidylglycerol synthase (n-C14:0) (rxn09109_c0), EC 2.7.8.5
   Glycerol-3-phosphate + CDP-1,2-ditetradecanoylglycerol ⇌ CMP + Phosphatidylglycerophosphate ditetradecanoyl  (cytosol)
   Genes: MASE_RS09935

38. phosphatidylglycerol phosphate phosphatase (n-C14:0) (rxn09102_c0), EC 3.1.3.27
   H2O + Phosphatidylglycerophosphate ditetradecanoyl → Phosphate + H+ + Phosphatidylglycerol ditetradecanoyl  (cytosol)
   Genes: MASE_RS12370 or MASE_RS02725

39. diacylglycerol kinase (n-C14:0) (rxn08295_c0), EC 2.7.1.107
   ATP + 1,2-Diacyl-sn-glycerol ditetradecanoyl ⇌ ADP + 1,2-ditetradecanoyl-sn-glycerol 3-phosphate  (cytosol)
   Genes: MASE_RS03560 and MASE_RS09780

40. Lysophospholipase L1 (2-acylglycerophosphotidate, n-C14:0) (periplasm) (rxn08797_c0), EC 3.1.1.5
   H2O + 1-tetradecanoyl-sn-glycerol 3-phosphate ⇌ H+ + Glycerol-3-phosphate + Myristic acid  (cytosol)
   Genes: (MASE_RS14230 and MASE_RS05835 and MASE_RS14280) or MASE_RS01855

41. glycerol-3-phosphate acyltransferase (C18:1) (rxn08552_c0), EC 2.3.1.15
   2 H+ + Glycerol-3-phosphate + Octadecenoyl-ACP → ACP + 1-octadec-11-enoyl-sn-glycerol 3-phosphate  (cytosol)
   Genes: MASE_RS19335 or (MASE_RS02945 and MASE_RS07900)

42. 1-octadec-7-enoyl-sn-glycerol 3-phosphate O-acyltransferase (n-C18:1) (rxn08089_c0), EC 2.3.1.51
   H+ + Octadecenoyl-ACP + 1-octadec-11-enoyl-sn-glycerol 3-phosphate → ACP + 1,2-dioctadec-11-enoyl-sn-glycerol 3-phosphate  (cytosol)
   Genes: MASE_RS15020 and MASE_RS15870

43. diacylglycerol kinase (n-C18:1) (rxn08300_c0), EC 2.7.1.107
   ATP + 1,2-Diacyl-sn-glycerol dioctadec-11-enoyl ⇌ ADP + 1,2-dioctadec-11-enoyl-sn-glycerol 3-phosphate  (cytosol)
   Genes: MASE_RS03560 and MASE_RS09780

44. CDP-diacylglycerol synthetase (n-C18:1) (rxn08312_c0), EC 2.7.7.41
   CTP + 1,2-dioctadec-11-enoyl-sn-glycerol 3-phosphate ⇌ PPi + H+ + CDP-1,2-dioctadec-11-enoylglycerol  (cytosol)
   Genes: MASE_RS04420

45. Phosphatidylserine syntase (n-C18:1) (rxn09211_c0), EC 2.7.8.8
   L-Serine + CDP-1,2-dioctadec-11-enoylglycerol → CMP + 2 H+ + phosphatidylserine dioctadec-11-enoyl  (cytosol)
   Genes: MASE_RS12240

46. Phosphatidylserine decarboxylase (n-C18:1) (rxn09203_c0), EC 4.1.1.65
   2 H+ + phosphatidylserine dioctadec-11-enoyl ⇌ CO2 + phosphatidylethanolamine dioctadec-11-enoyl  (cytosol)
   Genes: MASE_RS01930

47. Phosphatidylglycerol synthase (n-C14:1) (rxn09110_c0), EC 2.7.8.5
   Glycerol-3-phosphate + CDP-1,2-ditetradec-7-enoylglycerol ⇌ CMP + Phosphatidylglycerophosphate ditetradec-7-enoyl  (cytosol)
   Genes: MASE_RS09935

48. phosphatidylglycerol phosphate phosphatase (n-C14:1) (rxn09103_c0), EC 3.1.3.27
   H2O + Phosphatidylglycerophosphate ditetradec-7-enoyl → Phosphate + H+ + Phosphatidylglycerol ditetradec-7-enoyl  (cytosol)
   Genes: MASE_RS12370 or MASE_RS02725

49. CTP:sn-glycerol-3-phosphate cytidylyltransferase (rxn00621_c0), EC 2.7.7.39
   CTP + Glycerol-3-phosphate ⇌ PPi + CDPglycerol  (cytosol)
   Genes: MASE_RS04770

50. Lysophospholipase L2 (2-acylglycerophosphotidate, n-C14:0) (rxn08818_c0), EC 3.1.1.5
   H2O + 2-tetradecanoyl-sn-glycerol 3-phosphate ⇌ 2 H+ + Glycerol-3-phosphate + Myristic acid  (cytosol)
   Genes: (MASE_RS14280 and MASE_RS05835 and MASE_RS14230) or MASE_RS01855

51. glycerol-3-phosphate acyltransferase (C14:1) (rxn08548_c0), EC 2.3.1.15
   2 H+ + Glycerol-3-phosphate + Tetradecenoyl-ACP → ACP + 1-tetradec-7-enoyl-sn-glycerol 3-phosphate  (cytosol)
   Genes: MASE_RS19335 or (MASE_RS02945 and MASE_RS07900)

52. Lysophospholipase L1 (2-acylglycerophosphotidate, n-C14:1) (periplasm) (rxn08798_c0), EC 3.1.1.5
   H2O + 1-tetradec-7-enoyl-sn-glycerol 3-phosphate → 2 H+ + Glycerol-3-phosphate + tetradecenoate  (cytosol)
   Genes: (MASE_RS14280 and MASE_RS05835 and MASE_RS14230) or MASE_RS01855

53. glycerol-3-phosphate acyltransferase (C16:1) (rxn08550_c0), EC 2.3.1.15
   2 H+ + Glycerol-3-phosphate + Hexadecenoyl-ACP → ACP + 1-hexadec-9-enoyl-sn-glycerol 3-phosphate  (cytosol)
   Genes: MASE_RS19335 or (MASE_RS02945 and MASE_RS07900)

54. 1-hexadec-7-enoyl-sn-glycerol 3-phosphate O-acyltransferase (n-C16:1) (rxn08087_c0), EC 2.3.1.51
   H+ + Hexadecenoyl-ACP + 1-hexadec-9-enoyl-sn-glycerol 3-phosphate → ACP + 1,2-dihexadec-9-enoyl-sn-glycerol 3-phosphate  (cytosol)
   Genes: MASE_RS15870 and MASE_RS15020

55. CDP-diacylglycerol synthetase (n-C16:1) (rxn08310_c0), EC 2.7.7.41
   CTP + 1,2-dihexadec-9-enoyl-sn-glycerol 3-phosphate ⇌ PPi + H+ + CDP-1,2-dihexadec-9-enoylglycerol  (cytosol)
   Genes: MASE_RS04420

56. Phosphatidylserine syntase (n-C16:1) (rxn09209_c0), EC 2.7.8.8
   L-Serine + CDP-1,2-dihexadec-9-enoylglycerol → CMP + 2 H+ + phosphatidylserine dihexadec-9-enoyl  (cytosol)
   Genes: MASE_RS12240

57. Phosphatidylserine decarboxylase (n-C16:1) (rxn09201_c0), EC 4.1.1.65
   2 H+ + phosphatidylserine dihexadec-9-enoyl ⇌ CO2 + phosphatidylethanolamine dihexadec-9enoyl  (cytosol)
   Genes: MASE_RS01930

58. Phosphatidylglycerol synthase (n-C16:1) (rxn09112_c0), EC 2.7.8.5
   Glycerol-3-phosphate + CDP-1,2-dihexadec-9-enoylglycerol ⇌ CMP + Phosphatidylglycerophosphate dihexadec-9-enoyl  (cytosol)
   Genes: MASE_RS09935

59. phosphatidylglycerol phosphate phosphatase (n-C16:1) (rxn09105_c0), EC 3.1.3.27
   H2O + Phosphatidylglycerophosphate dihexadec-9-enoyl → Phosphate + H+ + Phosphatidylglycerol dihexadec-9-enoyl  (cytosol)
   Genes: MASE_RS12370 or MASE_RS02725

60. diacylglycerol kinase (n-C16:1) (rxn08298_c0), EC 2.7.1.107
   ATP + 1,2-Diacyl-sn-glycerol dihexadec-9-enoyl ⇌ ADP + 1,2-dihexadec-9-enoyl-sn-glycerol 3-phosphate  (cytosol)
   Genes: MASE_RS03560 and MASE_RS09780

61. Lysophospholipase L1 (2-acylglycerophosphotidate, n-C16:1) (periplasm) (rxn08800_c0), EC 3.1.1.5
   H2O + 1-hexadec-9-enoyl-sn-glycerol 3-phosphate ⇌ 2 H+ + Glycerol-3-phosphate + hexadecenoate  (cytosol)
   Genes: (MASE_RS14280 and MASE_RS05835 and MASE_RS14230) or MASE_RS01855

62. glycerol-3-phosphate acyltransferase (C16:0) (rxn08549_c0), EC 2.3.1.15
   2 H+ + Glycerol-3-phosphate + Palmitoyl-ACP → ACP + 1-hexadecanoyl-sn-glycerol 3-phosphate  (cytosol)
   Genes: MASE_RS19335 or (MASE_RS02945 and MASE_RS07900)

63. 1-hexadecanoyl-sn-glycerol 3-phosphate O-acyltransferase (n-C16:0) (rxn08086_c0), EC 2.3.1.51
   H+ + Palmitoyl-ACP + 1-hexadecanoyl-sn-glycerol 3-phosphate → ACP + 1,2-dihexadecanoyl-sn-glycerol 3-phosphate  (cytosol)
   Genes: MASE_RS15020 and MASE_RS15870

64. diacylglycerol kinase (n-C16:0) (rxn08297_c0), EC 2.7.1.107
   ATP + 1,2-Diacyl-sn-glycerol dihexadecanoyl ⇌ ADP + 1,2-dihexadecanoyl-sn-glycerol 3-phosphate  (cytosol)
   Genes: MASE_RS03560 and MASE_RS09780

65. CDP-diacylglycerol synthetase (n-C16:0) (rxn08309_c0), EC 2.7.7.41
   CTP + 1,2-dihexadecanoyl-sn-glycerol 3-phosphate ⇌ PPi + H+ + CDP-1,2-dihexadecanoylglycerol  (cytosol)
   Genes: MASE_RS04420

66. Phosphatidylserine syntase (n-C16:0) (rxn09208_c0), EC 2.7.8.8
   L-Serine + CDP-1,2-dihexadecanoylglycerol → CMP + 2 H+ + phosphatidylserine dihexadecanoyl  (cytosol)
   Genes: MASE_RS12240

67. Phosphatidylserine decarboxylase (n-C16:0) (rxn09200_c0), EC 4.1.1.65
   2 H+ + phosphatidylserine dihexadecanoyl ⇌ CO2 + phosphatidylethanolamine dihexadecanoyl  (cytosol)
   Genes: MASE_RS01930

68. Lysophospholipase L1 (2-acylglycerophosphoglycerol, n-C16:1) (periplasm) (rxn08814_c0), EC 3.1.1.5
   H2O + 1-Acyl-sn-glycero-3-phosphoglycerol hexadec-9-enoyl ⇌ H+ + Glycerophosphoglycerol + hexadecenoate  (cytosol)
   Genes: (MASE_RS14230 and MASE_RS05835 and MASE_RS14280) or MASE_RS01855

69. Glycerophosphodiester phosphodiesterase (Glycerophosphoglycerol) (rxn08669_c0), EC 3.1.4.46
   H2O + Glycerophosphoglycerol → H+ + Glycerol-3-phosphate + Glycerol  (cytosol)
   Genes: MASE_RS01920 and MASE_RS05575

70. Lysophospholipase L2 (2-acylglycerophosphoglycerol, n-C12:0) (rxn08845_c0), EC 3.1.1.5
   H2O + 2-Acyl-sn-glycero-3-phosphoglycerol dodecanoyl ⇌ H+ + ddca + Glycerophosphoglycerol  (cytosol)
   Genes: (MASE_RS14280 and MASE_RS05835 and MASE_RS14230) or MASE_RS01855

71. Lysophospholipase L1 (2-acylglycerophosphoethanolamine, n-C12:0) (periplasm) (rxn08803_c0), EC 3.1.1.5
   H2O + 1-Acyl-sn-glycero-3-phosphoethanolamine dodecanoyl ⇌ H+ + Glycerophosphoethanolamine + ddca  (cytosol)
   Genes: (MASE_RS14230 and MASE_RS05835 and MASE_RS14280) or MASE_RS01855

72. Lysophospholipase L2 (2-acylglycerophosphoethanolamine, n-C18:1) (rxn08844_c0), EC 3.1.1.5
   H2O + 2-Acyl-sn-glycero-3-phosphoethanolamine octadec-11-enoyl ⇌ H+ + Glycerophosphoethanolamine + octadecenoate  (cytosol)
   Genes: (MASE_RS14280 and MASE_RS05835 and MASE_RS14230) or MASE_RS01855

73. Lysophospholipase L2 (2-acylglycerophosphoethanolamine, n-C14:0) (rxn08839_c0), EC 3.1.1.5
   H2O + 2-Acyl-sn-glycero-3-phosphoethanolamine tetradecanoyl ⇌ H+ + Glycerophosphoethanolamine + Myristic acid  (cytosol)
   Genes: (MASE_RS14230 and MASE_RS05835 and MASE_RS14280) or MASE_RS01855

74. Lysophospholipase L2 (2-acylglycerophosphoethanolamine, n-C18:0) (rxn08843_c0), EC 3.1.1.5
   H2O + 2-Acyl-sn-glycero-3-phosphoethanolamine (n-C18:0) ⇌ H+ + Glycerophosphoethanolamine + ocdca  (cytosol)
   Genes: (MASE_RS14230 and MASE_RS05835 and MASE_RS14280) or MASE_RS01855

75. Lysophospholipase L1 (2-acylglycerophosphoethanolamine, n-C14:0) (periplasm) (rxn08804_c0), EC 3.1.1.5
   H2O + 1-Acyl-sn-glycero-3-phosphoethanolamine tetradecanoyl ⇌ H+ + Glycerophosphoethanolamine + Myristic acid  (cytosol)
   Genes: (MASE_RS14280 and MASE_RS05835 and MASE_RS14230) or MASE_RS01855

76. sn-Glycero-3-phosphoethanolamine glycerophosphohydrolase (rxn01073_c0), EC 3.1.4.2, 3.1.4.46
   H2O + Glycerophosphoethanolamine → H+ + Glycerol-3-phosphate + Aminoethanol  (cytosol)
   Genes: MASE_RS01920 and MASE_RS05575

77. Lysophospholipase L1 (2-acylglycerophosphoethanolamine, n-C16:0) (periplasm) (rxn08806_c0), EC 3.1.1.5
   H2O + 1-Acyl-sn-glycero-3-phosphoethanolamine hexadecanoyl ⇌ H+ + Palmitate + Glycerophosphoethanolamine  (cytosol)
   Genes: (MASE_RS14280 and MASE_RS05835 and MASE_RS14230) or MASE_RS01855

78. Lysophospholipase L1 (2-acylglycerophosphoglycerol, n-C16:0) (periplasm) (rxn08813_c0), EC 3.1.1.5
   H2O + 1-Acyl-sn-glycero-3-phosphoglycerol hexadecanoyl ⇌ H+ + Palmitate + Glycerophosphoglycerol  (cytosol)
   Genes: (MASE_RS14280 and MASE_RS05835 and MASE_RS14230) or MASE_RS01855

79. Lysophospholipase L2 (2-acylglycerophosphoglycerol, n-C16:0) (rxn08848_c0), EC 3.1.1.5
   H2O + 2-Acyl-sn-glycero-3-phosphoglycerol hexadecanoyl ⇌ H+ + Palmitate + Glycerophosphoglycerol  (cytosol)
   Genes: (MASE_RS14230 and MASE_RS05835 and MASE_RS14280) or MASE_RS01855

80. Lysophospholipase L1 (2-acylglycerophosphoglycerol, n-C18:0) (periplasm) (rxn08815_c0), EC 3.1.1.5
   H2O + 1-Acyl-sn-glycero-3-phosphoglycerol octadecanoyl ⇌ H+ + ocdca + Glycerophosphoglycerol  (cytosol)
   Genes: (MASE_RS14230 and MASE_RS05835 and MASE_RS14280) or MASE_RS01855

81. Lysophospholipase L2 (2-acylglycerophosphoglycerol, n-C18:0) (rxn08850_c0), EC 3.1.1.5
   H2O + 2-Acyl-sn-glycero-3-phosphoglycerol octadecanoyl ⇌ H+ + ocdca + Glycerophosphoglycerol  (cytosol)
   Genes: (MASE_RS14230 and MASE_RS05835 and MASE_RS14280) or MASE_RS01855

82. Lysophospholipase L1 (2-acylglycerophosphoglycerol, n-C14:1) (periplasm) (rxn08812_c0), EC 3.1.1.5
   H2O + 1-Acyl-sn-glycero-3-phosphoglycerol tetradec-7-enoyl ⇌ H+ + Glycerophosphoglycerol + tetradecenoate  (cytosol)
   Genes: (MASE_RS14230 and MASE_RS05835 and MASE_RS14280) or MASE_RS01855

83. Lysophospholipase L2 (2-acylglycerophosphoglycerol, n-C14:0) (rxn08846_c0), EC 3.1.1.5
   H2O + 2-Acyl-sn-glycero-3-phosphoglycerol tetradecanoyl ⇌ H+ + Glycerophosphoglycerol + Myristic acid  (cytosol)
   Genes: (MASE_RS14230 and MASE_RS05835 and MASE_RS14280) or MASE_RS01855

84. Lysophospholipase L2 (2-acylglycerophosphoglycerol, n-C18:1) (rxn08851_c0), EC 3.1.1.5
   H2O + 2-Acyl-sn-glycero-3-phosphoglycerol octadec-11-enoyl ⇌ H+ + Glycerophosphoglycerol + octadecenoate  (cytosol)
   Genes: (MASE_RS14280 and MASE_RS05835 and MASE_RS14230) or MASE_RS01855

85. Lysophospholipase L1 (2-acylglycerophosphoglycerol, n-C12:0) (periplasm) (rxn08810_c0), EC 3.1.1.5
   H2O + 1-Acyl-sn-glycero-3-phosphoglycerol dodecanoyl ⇌ H+ + ddca + Glycerophosphoglycerol  (cytosol)
   Genes: (MASE_RS14280 and MASE_RS05835 and MASE_RS14230) or MASE_RS01855

86. Lysophospholipase L1 (2-acylglycerophosphoglycerol, n-C14:0) (periplasm) (rxn08811_c0), EC 3.1.1.5
   H2O + 1-Acyl-sn-glycero-3-phosphoglycerol tetradecanoyl ⇌ H+ + Glycerophosphoglycerol + Myristic acid  (cytosol)
   Genes: (MASE_RS14280 and MASE_RS05835 and MASE_RS14230) or MASE_RS01855

87. Lysophospholipase L1 (2-acylglycerophosphoglycerol, n-C18:1) (periplasm) (rxn08816_c0), EC 3.1.1.5
   H2O + 1-Acyl-sn-glycero-3-phosphoglycerol octadec-11-enoyl ⇌ H+ + Glycerophosphoglycerol + octadecenoate  (cytosol)
   Genes: (MASE_RS14280 and MASE_RS05835 and MASE_RS14230) or MASE_RS01855

88. Lysophospholipase L2 (2-acylglycerophosphoglycerol, n-C16:1) (rxn08849_c0), EC 3.1.1.5
   H2O + 2-Acyl-sn-glycero-3-phosphoglycerol hexadec-9-enoyl ⇌ H+ + Glycerophosphoglycerol + hexadecenoate  (cytosol)
   Genes: (MASE_RS14280 and MASE_RS05835 and MASE_RS14230) or MASE_RS01855

89. Lysophospholipase L2 (2-acylglycerophosphoethanolamine, n-C16:1) (rxn08842_c0), EC 3.1.1.5
   H2O + 2-Acyl-sn-glycero-3-phosphoethanolamine hexadec-9-enoyl ⇌ H+ + Glycerophosphoethanolamine + hexadecenoate  (cytosol)
   Genes: (MASE_RS14230 and MASE_RS05835 and MASE_RS14280) or MASE_RS01855

90. Lysophospholipase L1 (2-acylglycerophosphoethanolamine, n-C14:1) (periplasm) (rxn08805_c0), EC 3.1.1.5
   H2O + 1-Acyl-sn-glycero-3-phosphoethanolamine tetradec-7-enoyl ⇌ H+ + Glycerophosphoethanolamine + tetradecenoate  (cytosol)
   Genes: (MASE_RS14280 and MASE_RS05835 and MASE_RS14230) or MASE_RS01855

91. 1-tetradec-7-enoyl-sn-glycerol 3-phosphate O-acyltransferase (n-C14:1) (rxn08085_c0), EC 2.3.1.51
   H+ + Tetradecenoyl-ACP + 1-tetradec-7-enoyl-sn-glycerol 3-phosphate → ACP + 1,2-ditetradec-7-enoyl-sn-glycerol 3-phosphate  (cytosol)
   Genes: MASE_RS15020 and MASE_RS15870

92. diacylglycerol kinase (n-C14:1) (rxn08296_c0), EC 2.7.1.107
   ATP + 1,2-Diacyl-sn-glycerol ditetradec-7-enoyl ⇌ ADP + 1,2-ditetradec-7-enoyl-sn-glycerol 3-phosphate  (cytosol)
   Genes: MASE_RS03560 and MASE_RS09780

93. CDP-diacylglycerol synthetase (n-C14:1) (rxn08308_c0), EC 2.7.7.41
   CTP + 1,2-ditetradec-7-enoyl-sn-glycerol 3-phosphate ⇌ PPi + H+ + CDP-1,2-ditetradec-7-enoylglycerol  (cytosol)
   Genes: MASE_RS04420

94. Phosphatidylserine syntase (n-C14:1) (rxn09207_c0), EC 2.7.8.8
   L-Serine + CDP-1,2-ditetradec-7-enoylglycerol → CMP + 2 H+ + phosphatidylserine ditetradec-7-enoyl  (cytosol)
   Genes: MASE_RS12240

95. Phosphatidylserine decarboxylase (n-C14:1) (rxn09199_c0), EC 4.1.1.65
   2 H+ + phosphatidylserine ditetradec-7-enoyl ⇌ CO2 + phosphatidylethanolamine ditetradec-7-enoyl  (cytosol)
   Genes: MASE_RS01930

96. 1-octadecanoyl-sn-glycerol 3-phosphate O-acyltransferase (n-C18:0) (rxn08088_c0), EC 2.3.1.51
   2 H+ + Octadecanoyl-ACP + 1-octadecanoyl-sn-glycerol 3-phosphate → ACP + 1,2-dioctadecanoyl-sn-glycerol 3-phosphate  (cytosol)
   Genes: MASE_RS15870 and MASE_RS15020

97. CDP-diacylglycerol synthetase (n-C18:0) (rxn08311_c0), EC 2.7.7.41
   CTP + 1,2-dioctadecanoyl-sn-glycerol 3-phosphate ⇌ PPi + H+ + CDP-1,2-dioctadecanoylglycerol  (cytosol)
   Genes: MASE_RS04420

98. Phosphatidylserine syntase (n-C18:0) (rxn09210_c0), EC 2.7.8.8
   L-Serine + CDP-1,2-dioctadecanoylglycerol → CMP + 2 H+ + phosphatidylserine dioctadecanoyl  (cytosol)
   Genes: MASE_RS12240

99. Phosphatidylserine decarboxylase (n-C18:0) (rxn09202_c0), EC 4.1.1.65
   2 H+ + phosphatidylserine dioctadecanoyl ⇌ CO2 + phosphatidylethanolamine dioctadecanoyl  (cytosol)
   Genes: MASE_RS01930

100. diacylglycerol kinase (n-C18:0) (rxn08299_c0), EC 2.7.1.107
   ATP + 1,2-Diacyl-sn-glycerol dioctadecanoyl ⇌ ADP + 1,2-dioctadecanoyl-sn-glycerol 3-phosphate  (cytosol)
   Genes: MASE_RS03560 and MASE_RS09780

101. sn-Glycero-3-phosphocholine glycerophosphohydrolase (rxn00758_c0), EC 3.1.4.2, 3.1.4.46
   H2O + Glycerophosphocholine → H+ + Glycerol-3-phosphate + Choline  (cytosol)
   Genes: MASE_RS01920 and MASE_RS05575

102. Lysophospholipase L2 (2-acylglycerophosphoglycerol, n-C14:1) (rxn08847_c0), EC 3.1.1.5
   H2O + 2-Acyl-sn-glycero-3-phosphoglycerol tetradec-7-enoyl → H+ + Glycerophosphoglycerol + tetradecenoate  (cytosol)
   Genes: (MASE_RS14230 and MASE_RS05835 and MASE_RS14280) or MASE_RS01855

103. Lysophospholipase L2 (2-acylglycerophosphoethanolamine, n-C14:1) (rxn08840_c0), EC 3.1.1.5
   H2O + 2-Acyl-sn-glycero-3-phosphoethanolamine tetradec-7-enoyl → H+ + Glycerophosphoethanolamine + tetradecenoate  (cytosol)
   Genes: (MASE_RS14280 and MASE_RS05835 and MASE_RS14230) or MASE_RS01855

104. Lysophospholipase L1 (2-acylglycerophosphoethanolamine, n-C18:0) (periplasm) (rxn08808_c0), EC 3.1.1.5
   H2O + H+ + L-2-Lysophosphatidylethanolamine → Glycerophosphoethanolamine + ocdca  (cytosol)
   Genes: (MASE_RS14230 and MASE_RS05835 and MASE_RS14280) or MASE_RS01855

105. Lysophospholipase L2 (2-acylglycerophosphotidate, n-C14:1) (rxn08819_c0), EC 3.1.1.5
   H2O + 2-tetradec-7-enoyl-sn-glycerol 3-phosphate → 2 H+ + Glycerol-3-phosphate + tetradecenoate  (cytosol)
   Genes: (MASE_RS14280 and MASE_RS05835 and MASE_RS14230) or MASE_RS01855

Genes: MASE_RS14230, MASE_RS05835, MASE_RS14280, MASE_RS01855, MASE_RS15870, MASE_RS15020, MASE_RS03560, MASE_RS09780, MASE_RS04420, MASE_RS12240, MASE_RS01920, MASE_RS05575, MASE_RS01930, MASE_RS12370, MASE_RS02725, MASE_RS01885, MASE_RS19335, MASE_RS02945, MASE_RS07900, MASE_RS09935, MASE_RS00945, MASE_RS04770